AGORA2 Escherichia coli DEC9E: Methane metabolism
Organism: Escherichia coli DEC9E
5 reactions and 6 genes.

- D-arabino-6-Phospho-hex-3-ulose ⇌ D-Fructose 6-phosphate in the cytosol. 6-phospho-3-hexuloisomerase (EC 5.3.1.27), encoded by BE89_RS03190 or WP_001149582.1.
- alpha,beta-Dihydroxyethyl-ThDP + formaldehyde ⇌ glycerone + proton + Thiamine diphosphate in the cytosol. alpha,beta-Dihydroxyethyl-TPP:formaldehyde glycolaldehydetransferase, encoded by WP_000006806.1.
- formaldehyde + D-xylulose 5-phosphate(2-) ⇌ glycerone + Glyceraldehyde 3-phosphate in the cytosol. D-Xylulose-5-phosphate:formaldehyde glycolaldehydetransferase, encoded by WP_000006806.1.
- hydroxymethylglutathione + Nicotinamide adenine dinucleotide ⇌ S-formylglutathionate(1-) + proton + Nicotinamide adenine dinucleotide - reduced in the cytosol. formaldehyde dehydrogenase (EC 1.1.1, 1.1.1.284), encoded by WP_000842102.1 or BE89_RS22880.
- S-(hydroxymethyl)glutathione(1-) + Nicotinamide adenine dinucleotide phosphate ⇌ S-formylglutathionate(1-) + proton + Nicotinamide adenine dinucleotide phosphate - reduced in the cytosol. S-(hydroxymethyl)glutathione:NADP+ oxidoreductase (EC 1.1.1.284), encoded by WP_000646160.1 or (WP_000842102.1 or BE89_RS22880).

Genes: BE89_RS03190, WP_001149582.1, WP_000006806.1, WP_000842102.1, BE89_RS22880, WP_000646160.1